One subsystem of blankName (SysBioChalmers/Yarrowia_Multifactor), a genome-scale metabolic model of Yarrowia lipolytica CLIB122: 12 reactions and 8 genes.

1. tryptophan transaminase
   2-oxoglutarate + L-tryptophan -> L-glutamate + indole-3-pyruvate  (cytoplasm)
   Genes: YALI0E20977g

2. tryptophanyl-tRNA synthetase
   ATP + L-tryptophan + tRNA(Trp) -> diphosphate + AMP + Trp-tRNA(Trp)_C26H31N7O11PR(C5H8O6PR)n  (cytoplasm)
   Genes: YALI0B08943g

3. tryptophanyl-tRNA synthetase
   ATP + L-tryptophan + tRNA(Trp), mitchondrial -> diphosphate + AMP + Trp-tRNA(Trp)_C26H31N7O11PR(C5H8O6PR)n  (mitochondrion)
   Genes: YALI0C18425g

4. L-tryptophan:oxygen 2,3-oxidoreductase (decyclizing)
   oxygen + L-tryptophan -> N-formyl-L-kynurenine  (cytoplasm)
   Genes: YALI0F26455g

5. N-formyl-L-kynurenine amidohydrolase
   H2O + N-formyl-L-kynurenine -> H+_p+1 + formate + L-kynurenine  (cytoplasm)
   Genes: YALI0E28787g

6. kynurenine 3-monooxygenase
   H+_p+1 + oxygen + NADPH + L-kynurenine -> 3-hydroxy-L-kynurenine + H2O + NADP(+)  (cytoplasm)
   Genes: YALI0D09867g

7. 3-hydroxy-L-kynurenine hydrolase
   3-hydroxy-L-kynurenine + H2O -> 3-hydroxyanthranilate + L-alanine  (cytoplasm)
   Genes: YALI0B22902g

8. 3-hydroxyanthranilate 3,4-dioxygenase
   oxygen + 3-hydroxyanthranilate -> H+_p+1 + 2-amino-3-carboxymuconate-6-semialdehyde  (cytoplasm)
   Genes: YALI0B02852g

9. kynurenine aminotransferase (reversible)
   L-alanine + kynurenic acid -> pyruvate + L-kynurenine  (cytoplasm)
   Genes: YALI0E28787g

10. kynurenine aminotransferase
   pyruvate + L-kynurenine -> L-alanine + kynurenic acid  (cytoplasm)
   Genes: YALI0E28787g

11. spontaneous kynurenic acid to quinaldic acid
   kynurenic acid -> quinaldic acid  (cytoplasm)

12. kynureninase
   H2O + L-kynurenine -> H+_p+1 + L-alanine + anthranilate  (cytoplasm)
   Genes: YALI0B22902g

Genes: YALI0E20977g, YALI0B08943g, YALI0C18425g, YALI0E28787g, YALI0B22902g, YALI0B02852g, YALI0D09867g, YALI0F26455g

Subsystem: Tryptophan metabolism